# Biosynthesis of secondary metabolites - Brevibacillus ruminantium (part 1 of 2)
KEGG pathway brum01110
Organism: Brevibacillus ruminantium (Prokaryotes > Bacteria > Bacilli > Brevibacillus)
Derived from the reference map by orthology, which does not show that the pathway is active here.
Class: Pathway map

Valine/isoleucine biosynthesis, pyruvate => valine / 2-oxobutanoate => isoleucine (module M00019, complete in this genome)
(1) Pyruvate <=> (S)-2-Acetolactate. (S)-2-Acetolactate + CO2 <=> 2 Pyruvate (R00226, EC 2.2.1.6). Catalysed by acetolactate synthase I/II/III large subunit: ilvB (NDK47_19340); acetolactate synthase I/III small subunit: ilvN (NDK47_19335).
(2) (S)-2-Acetolactate <=> 3-Hydroxy-3-methyl-2-oxobutanoic acid (R05071, EC 1.1.1.86). Catalysed by ketol-acid reductoisomerase: ilvC (NDK47_19330).
(3) 3-Hydroxy-3-methyl-2-oxobutanoic acid <=> (R)-2,3-Dihydroxy-3-methylbutanoate. (R)-2,3-Dihydroxy-3-methylbutanoate + NADP+ <=> 3-Hydroxy-3-methyl-2-oxobutanoic acid + NADPH + H+ (R04440, EC 1.1.1.86). Catalysed by ketol-acid reductoisomerase: ilvC.
* Alternative to steps 2-3: (S)-2-Acetolactate => (R)-2,3-Dihydroxy-3-methylbutanoate. (R)-2,3-Dihydroxy-3-methylbutanoate + NADP+ <=> (S)-2-Acetolactate + NADPH + H+ (R04439, EC 1.1.1.86). Catalysed by ketol-acid reductoisomerase: ilvC.
(4) (R)-2,3-Dihydroxy-3-methylbutanoate <=> 3-Methyl-2-oxobutanoic acid. (R)-2,3-Dihydroxy-3-methylbutanoate <=> 3-Methyl-2-oxobutanoic acid + H2O (R04441, EC 4.2.1.9). Catalysed by dihydroxy-acid dehydratase: ilvD (NDK47_07435), NDK47_08890.
(5) 3-Methyl-2-oxobutanoic acid <=> L-Valine. L-Valine + 2-Oxoglutarate <=> 3-Methyl-2-oxobutanoic acid + L-Glutamate (R01214, EC 2.6.1.42). Catalysed by branched-chain amino acid aminotransferase: NDK47_20065.
(6) New starting compound: 2-Oxobutanoate <=> (S)-2-Aceto-2-hydroxybutanoate. Pyruvate + 2-Oxobutanoate <=> (S)-2-Aceto-2-hydroxybutanoate + CO2 (R08648, EC 2.2.1.6). Catalysed by acetolactate synthase I/II/III large subunit: ilvB; acetolactate synthase I/III small subunit: ilvN.
(7) (S)-2-Aceto-2-hydroxybutanoate <=> (R)-3-Hydroxy-3-methyl-2-oxopentanoate (R05069, EC 1.1.1.86). Catalysed by ketol-acid reductoisomerase: ilvC.
(8) (R)-3-Hydroxy-3-methyl-2-oxopentanoate <=> (R)-2,3-Dihydroxy-3-methylpentanoate. (R)-2,3-Dihydroxy-3-methylpentanoate + NADP+ <=> (R)-3-Hydroxy-3-methyl-2-oxopentanoate + NADPH + H+ (R05068, EC 1.1.1.86). Catalysed by ketol-acid reductoisomerase: ilvC.
(9) (R)-2,3-Dihydroxy-3-methylpentanoate <=> (S)-3-Methyl-2-oxopentanoic acid. (R)-2,3-Dihydroxy-3-methylpentanoate <=> (S)-3-Methyl-2-oxopentanoic acid + H2O (R05070, EC 4.2.1.9). Catalysed by dihydroxy-acid dehydratase: ilvD, NDK47_08890.
(10) (S)-3-Methyl-2-oxopentanoic acid <=> L-Isoleucine. L-Isoleucine + 2-Oxoglutarate <=> (S)-3-Methyl-2-oxopentanoic acid + L-Glutamate (R02199, EC 2.6.1.42). Catalysed by branched-chain amino acid aminotransferase: NDK47_20065.

Histidine biosynthesis, PRPP => histidine (module M00026, complete in this genome)
(1) 5-Phospho-alpha-D-ribose 1-diphosphate <=> 1-(5-Phospho-D-ribosyl)-ATP. 1-(5-Phospho-D-ribosyl)-ATP + Diphosphate <=> ATP + 5-Phospho-alpha-D-ribose 1-diphosphate (R01071, EC 2.4.2.17). Catalysed by ATP phosphoribosyltransferase: hisG (NDK47_24615); ATP phosphoribosyltransferase regulatory subunit: NDK47_24620.
(2) 1-(5-Phospho-D-ribosyl)-ATP <=> Phosphoribosyl-AMP. 1-(5-Phospho-D-ribosyl)-ATP + H2O <=> Phosphoribosyl-AMP + Diphosphate (R04035, EC 3.6.1.31). Catalysed by phosphoribosyl-AMP cyclohydrolase / phosphoribosyl-ATP pyrophosphohydrolase: hisIE (NDK47_24585).
(3) Phosphoribosyl-AMP <=> 5-(5-Phospho-D-ribosylaminoformimino)-1-(5-phosphoribosyl)-imidazole-4-carboxamide. Phosphoribosyl-AMP + H2O <=> 5-(5-Phospho-D-ribosylaminoformimino)-1-(5-phosphoribosyl)-imidazole-4-carboxamide (R04037, EC 3.5.4.19). Catalysed by phosphoribosyl-AMP cyclohydrolase / phosphoribosyl-ATP pyrophosphohydrolase: hisIE.
(4) 5-(5-Phospho-D-ribosylaminoformimino)-1-(5-phosphoribosyl)-imidazole-4-carboxamide <=> N-(5'-Phospho-D-1'-ribulosylformimino)-5-amino-1-(5''-phospho-D-ribosyl)-4-imidazolecarboxamide (R04640, EC 5.3.1.16). Catalysed by phosphoribosylformimino-5-aminoimidazole carboxamide ribotide isomerase: hisA (NDK47_24595).
(5) N-(5'-Phospho-D-1'-ribulosylformimino)-5-amino-1-(5''-phospho-D-ribosyl)-4-imidazolecarboxamide <=> D-erythro-1-(Imidazol-4-yl)glycerol 3-phosphate. N-(5'-Phospho-D-1'-ribulosylformimino)-5-amino-1-(5''-phospho-D-ribosyl)-4-imidazolecarboxamide + L-Glutamine <=> D-erythro-1-(Imidazol-4-yl)glycerol 3-phosphate + 1-(5'-Phosphoribosyl)-5-amino-4-imidazolecarboxamide + L-Glutamate (R04558, EC 4.3.2.10). Catalysed by imidazole glycerol-phosphate synthase subunit HisF: hisF (NDK47_24590); imidazole glycerol-phosphate synthase subunit HisH: hisH (NDK47_24600).
(6) D-erythro-1-(Imidazol-4-yl)glycerol 3-phosphate <=> 3-(Imidazol-4-yl)-2-oxopropyl phosphate. D-erythro-1-(Imidazol-4-yl)glycerol 3-phosphate <=> 3-(Imidazol-4-yl)-2-oxopropyl phosphate + H2O (R03457, EC 4.2.1.19). Catalysed by imidazoleglycerol-phosphate dehydratase: hisB (NDK47_24605).
(7) 3-(Imidazol-4-yl)-2-oxopropyl phosphate <=> L-Histidinol phosphate. L-Histidinol phosphate + 2-Oxoglutarate <=> 3-(Imidazol-4-yl)-2-oxopropyl phosphate + L-Glutamate (R03243, EC 2.6.1.9). Catalysed by histidinol-phosphate aminotransferase: NDK47_02075, hisC (NDK47_15070).
(8) L-Histidinol phosphate <=> L-Histidinol. L-Histidinol phosphate + H2O <=> L-Histidinol + Orthophosphate (R03013, EC 3.1.3.15). Catalysed by histidinol-phosphatase (PHP family): NDK47_18990.
(9) L-Histidinol <=> L-Histidinal. L-Histidinol + NAD+ <=> L-Histidinal + NADH + H+ (R03012, EC 1.1.1.23). Catalysed by histidinol dehydrogenase: hisD (NDK47_24610).
(10) L-Histidinal <=> L-Histidine. L-Histidinal + H2O + NAD+ <=> L-Histidine + NADH + H+ (R01163, EC 1.1.1.23). Catalysed by histidinol dehydrogenase: hisD.

C5 isoprenoid biosynthesis, non-mevalonate pathway (module M00096, complete in this genome)
(1) D-Glyceraldehyde 3-phosphate + Pyruvate <=> 1-Deoxy-D-xylulose 5-phosphate. Pyruvate + D-Glyceraldehyde 3-phosphate <=> 1-Deoxy-D-xylulose 5-phosphate + CO2 (R05636, EC 2.2.1.7). Catalysed by 1-deoxy-D-xylulose-5-phosphate synthase: dxs (NDK47_15785).
(2) 1-Deoxy-D-xylulose 5-phosphate <=> 2-C-Methyl-D-erythritol 4-phosphate. 2-C-Methyl-D-erythritol 4-phosphate + NADP+ <=> 1-Deoxy-D-xylulose 5-phosphate + NADPH + H+ (R05688, EC 1.1.1.267). Catalysed by 1-deoxy-D-xylulose-5-phosphate reductoisomerase: NDK47_12065.
(3) 2-C-Methyl-D-erythritol 4-phosphate <=> 4-(Cytidine 5'-diphospho)-2-C-methyl-D-erythritol. 2-C-Methyl-D-erythritol 4-phosphate + CTP <=> 4-(Cytidine 5'-diphospho)-2-C-methyl-D-erythritol + Diphosphate (R05633, EC 2.7.7.60). Catalysed by 2-C-methyl-D-erythritol 4-phosphate cytidylyltransferase: ispD (NDK47_01335).
(4) 4-(Cytidine 5'-diphospho)-2-C-methyl-D-erythritol <=> 2-Phospho-4-(cytidine 5'-diphospho)-2-C-methyl-D-erythritol. 4-(Cytidine 5'-diphospho)-2-C-methyl-D-erythritol + ATP <=> 2-Phospho-4-(cytidine 5'-diphospho)-2-C-methyl-D-erythritol + ADP (R05634, EC 2.7.1.148). Catalysed by 4-diphosphocytidyl-2-C-methyl-D-erythritol kinase: ispE (NDK47_00640).
(5) 2-Phospho-4-(cytidine 5'-diphospho)-2-C-methyl-D-erythritol <=> 2-C-Methyl-D-erythritol 2,4-cyclodiphosphate. 2-Phospho-4-(cytidine 5'-diphospho)-2-C-methyl-D-erythritol <=> 2-C-Methyl-D-erythritol 2,4-cyclodiphosphate + CMP (R05637, EC 4.6.1.12). Catalysed by 2-C-methyl-D-erythritol 2,4-cyclodiphosphate synthase: ispF (NDK47_01340).
(6) 2-C-Methyl-D-erythritol 2,4-cyclodiphosphate <=> 1-Hydroxy-2-methyl-2-butenyl 4-diphosphate. 2-C-Methyl-D-erythritol 2,4-cyclodiphosphate + 2 Reduced ferredoxin <=> 1-Hydroxy-2-methyl-2-butenyl 4-diphosphate + H2O + 2 Oxidized ferredoxin (R08689, EC 1.17.7.1). Catalysed by (E)-4-hydroxy-3-methylbut-2-enyl-diphosphate synthase: ispG (NDK47_12075). Alternatively: 1-Hydroxy-2-methyl-2-butenyl 4-diphosphate + H2O + Oxidized flavodoxin <=> 2-C-Methyl-D-erythritol 2,4-cyclodiphosphate + Reduced flavodoxin (R10859, EC 1.17.7.3). Catalysed by (E)-4-hydroxy-3-methylbut-2-enyl-diphosphate synthase: ispG.
(7) 1-Hydroxy-2-methyl-2-butenyl 4-diphosphate <=> Isopentenyl diphosphate. 1-Hydroxy-2-methyl-2-butenyl 4-diphosphate + 2 Reduced ferredoxin + 2 H+ <=> Isopentenyl diphosphate + 2 Oxidized ferredoxin + H2O (R05884, EC 1.17.7.4). Catalysed by 4-hydroxy-3-methylbut-2-en-1-yl diphosphate reductase: NDK47_05210.
(8) Isopentenyl diphosphate <=> Dimethylallyl diphosphate (R01123, EC 5.3.3.2). Catalysed by isopentenyl-diphosphate Delta-isomerase: fni (NDK47_15255).

Lysine biosynthesis, DAP aminotransferase pathway, aspartate => lysine (module M00527, complete in this genome)
(1) L-Aspartate <=> 4-Phospho-L-aspartate. ATP + L-Aspartate <=> ADP + 4-Phospho-L-aspartate (R00480, EC 2.7.2.4). Catalysed by aspartate kinase: NDK47_04160, NDK47_07495, dapG (NDK47_12180), NDK47_19060.
(2) 4-Phospho-L-aspartate <=> L-Aspartate 4-semialdehyde. L-Aspartate 4-semialdehyde + Orthophosphate + NADP+ <=> 4-Phospho-L-aspartate + NADPH + H+ (R02291, EC 1.2.1.11). Catalysed by aspartate-semialdehyde dehydrogenase: NDK47_12175.
(3) L-Aspartate 4-semialdehyde <=> (2S,4S)-4-Hydroxy-2,3,4,5-tetrahydrodipicolinate. L-Aspartate 4-semialdehyde + Pyruvate <=> (2S,4S)-4-Hydroxy-2,3,4,5-tetrahydrodipicolinate + H2O (R10147, EC 4.3.3.7). Catalysed by 4-hydroxy-tetrahydrodipicolinate synthase: dapA (NDK47_02070), dapA (NDK47_04525), dapA (NDK47_12185).
(4) (2S,4S)-4-Hydroxy-2,3,4,5-tetrahydrodipicolinate <=> 2,3,4,5-Tetrahydrodipicolinate. 2,3,4,5-Tetrahydrodipicolinate + NAD+ + H2O <=> (2S,4S)-4-Hydroxy-2,3,4,5-tetrahydrodipicolinate + NADH + H+ (R04198, EC 1.17.1.8). Catalysed by 4-hydroxy-tetrahydrodipicolinate reductase: dapB (NDK47_14985). Alternatively: 2,3,4,5-Tetrahydrodipicolinate + NADP+ + H2O <=> (2S,4S)-4-Hydroxy-2,3,4,5-tetrahydrodipicolinate + NADPH + H+ (R04199, EC 1.17.1.8). Catalysed by 4-hydroxy-tetrahydrodipicolinate reductase: dapB.
(5) 2,3,4,5-Tetrahydrodipicolinate <=> LL-2,6-Diaminoheptanedioate. LL-2,6-Diaminoheptanedioate + 2-Oxoglutarate <=> 2,3,4,5-Tetrahydrodipicolinate + L-Glutamate + H2O (R07613, EC 2.6.1.83). Catalysed by LL-diaminopimelate aminotransferase: NDK47_05455.
(6) LL-2,6-Diaminoheptanedioate <=> meso-2,6-Diaminoheptanedioate (R02735, EC 5.1.1.7). Catalysed by diaminopimelate epimerase: dapF (NDK47_08065), dapF (NDK47_09105).
(7) meso-2,6-Diaminoheptanedioate <=> L-Lysine. meso-2,6-Diaminoheptanedioate <=> L-Lysine + CO2 (R00451, EC 4.1.1.20). Catalysed by diaminopimelate decarboxylase: lysA (NDK47_15495).

Shikimate pathway, phosphoenolpyruvate + erythrose-4P => chorismate (module M00022, complete in this genome)
(1) Phosphoenolpyruvate + D-Erythrose 4-phosphate <=> 2-Dehydro-3-deoxy-D-arabino-heptonate 7-phosphate. Phosphoenolpyruvate + D-Erythrose 4-phosphate + H2O <=> 2-Dehydro-3-deoxy-D-arabino-heptonate 7-phosphate + Orthophosphate (R01826, EC 2.5.1.54). Catalysed by 3-deoxy-7-phosphoheptulonate synthase: aroF (NDK47_21080); 3-deoxy-7-phosphoheptulonate synthase / chorismate mutase: NDK47_07845.
(2) 2-Dehydro-3-deoxy-D-arabino-heptonate 7-phosphate <=> 3-Dehydroquinate. 2-Dehydro-3-deoxy-D-arabino-heptonate 7-phosphate <=> 3-Dehydroquinate + Orthophosphate (R03083, EC 4.2.3.4). Catalysed by 3-dehydroquinate synthase: aroB (NDK47_15110).
(3) 3-Dehydroquinate <=> 3-Dehydroshikimate. 3-Dehydroquinate <=> 3-Dehydroshikimate + H2O (R03084, EC 4.2.1.10). Catalysed by 3-dehydroquinate dehydratase II: aroQ (NDK47_15920).
(4) 3-Dehydroshikimate <=> Shikimate. Shikimate + NADP+ <=> 3-Dehydroshikimate + NADPH + H+ (R02413, EC 1.1.1.25). Catalysed by shikimate dehydrogenase: NDK47_17350.
(5) Shikimate <=> Shikimate 3-phosphate. ATP + Shikimate <=> ADP + Shikimate 3-phosphate (R02412, EC 2.7.1.71). Catalysed by shikimate kinase: NDK47_16025.
(6) Shikimate 3-phosphate <=> 5-O-(1-Carboxyvinyl)-3-phosphoshikimate. Phosphoenolpyruvate + Shikimate 3-phosphate <=> Orthophosphate + 5-O-(1-Carboxyvinyl)-3-phosphoshikimate (R03460, EC 2.5.1.19). Catalysed by 3-phosphoshikimate 1-carboxyvinyltransferase: aroA (NDK47_15060).
(7) 5-O-(1-Carboxyvinyl)-3-phosphoshikimate <=> Chorismate. 5-O-(1-Carboxyvinyl)-3-phosphoshikimate <=> Chorismate + Orthophosphate (R01714, EC 4.2.3.5). Catalysed by chorismate synthase: aroC (NDK47_15115).

Tryptophan biosynthesis, chorismate => tryptophan (module M00023, complete in this genome)
(1) Chorismate <=> Anthranilate. Chorismate + Ammonia <=> Anthranilate + Pyruvate + H2O (R00985, EC 4.1.3.27). Catalysed by anthranilate synthase component I: trpE (NDK47_15100), NDK47_21065; anthranilate synthase component II: NDK47_21060. Alternatively: Chorismate + L-Glutamine <=> Anthranilate + Pyruvate + L-Glutamate (R00986, EC 4.1.3.27). Catalysed by anthranilate synthase component I: trpE, NDK47_21065; anthranilate synthase component II: NDK47_21060.
(2) Anthranilate <=> N-(5-Phospho-D-ribosyl)anthranilate. N-(5-Phospho-D-ribosyl)anthranilate + Diphosphate <=> Anthranilate + 5-Phospho-alpha-D-ribose 1-diphosphate (R01073, EC 2.4.2.18). Catalysed by anthranilate phosphoribosyltransferase: trpD (NDK47_15095).
(3) N-(5-Phospho-D-ribosyl)anthranilate <=> 1-(2-Carboxyphenylamino)-1-deoxy-D-ribulose 5-phosphate (R03509, EC 5.3.1.24). Catalysed by phosphoribosylanthranilate isomerase: NDK47_15085.
(4) 1-(2-Carboxyphenylamino)-1-deoxy-D-ribulose 5-phosphate <=> Indoleglycerol phosphate. 1-(2-Carboxyphenylamino)-1-deoxy-D-ribulose 5-phosphate <=> Indoleglycerol phosphate + CO2 + H2O (R03508, EC 4.1.1.48). Catalysed by indole-3-glycerol phosphate synthase: trpC (NDK47_15090).
(5) Indoleglycerol phosphate <=> L-Tryptophan. L-Serine + Indoleglycerol phosphate <=> L-Tryptophan + D-Glyceraldehyde 3-phosphate + H2O (R02722, EC 4.2.1.20). Catalysed by tryptophan synthase alpha chain: trpA (NDK47_15075); tryptophan synthase beta chain: trpB (NDK47_15080).

Glyoxylate cycle (module M00012, complete in this genome)
(1) Acetyl-CoA + Oxaloacetate <=> Citrate. Citrate + CoA <=> Acetyl-CoA + H2O + Oxaloacetate (R00351, EC 2.3.3.1, 2.3.3.5). Catalysed by citrate synthase: NDK47_02760; 2-methylcitrate synthase: citZ (NDK47_20135).
(2) Citrate <=> cis-Aconitate. Citrate <=> cis-Aconitate + H2O (R01325, EC 4.2.1.3). Catalysed by aconitate hydratase A / 2-methylisocitrate dehydratase: acnA (NDK47_07700).
(3) cis-Aconitate <=> Isocitrate. Isocitrate <=> cis-Aconitate + H2O (R01900, EC 4.2.1.3). Catalysed by aconitate hydratase A / 2-methylisocitrate dehydratase: acnA.
(4) Isocitrate <=> Glyoxylate. Isocitrate <=> Succinate + Glyoxylate (R00479, EC 4.1.3.1). Catalysed by isocitrate/methylisocitrate lyase: aceA (NDK47_00130).
(5) Acetyl-CoA + Glyoxylate <=> (S)-Malate. (S)-Malate + CoA <=> Acetyl-CoA + H2O + Glyoxylate (R00472, EC 2.3.3.9). Catalysed by malate synthase: aceB (NDK47_00125).
(6) (S)-Malate <=> Oxaloacetate. (S)-Malate + NAD+ <=> Oxaloacetate + NADH + H+ (R00342, EC 1.1.1.37). Catalysed by malate dehydrogenase: mdh (NDK47_20125).

Threonine biosynthesis, aspartate => homoserine => threonine (module M00018, complete in this genome)
(1) L-Aspartate <=> 4-Phospho-L-aspartate. Reaction R00480 (NDK47_04160, NDK47_07495, dapG, NDK47_19060), as in step 1 of module M00527.
(2) 4-Phospho-L-aspartate <=> L-Aspartate 4-semialdehyde. Reaction R02291 (NDK47_12175), as in step 2 of module M00527.
(3) L-Aspartate 4-semialdehyde <=> L-Homoserine. L-Homoserine + NAD+ <=> L-Aspartate 4-semialdehyde + NADH + H+ (R01773, EC 1.1.1.3). Catalysed by homoserine dehydrogenase: NDK47_10275, NDK47_13455, NDK47_18400. Alternatively: L-Homoserine + NADP+ <=> L-Aspartate 4-semialdehyde + NADPH + H+ (R01775, EC 1.1.1.3). Catalysed by homoserine dehydrogenase: NDK47_10275, NDK47_13455, NDK47_18400.
(4) L-Homoserine <=> O-Phospho-L-homoserine. ATP + L-Homoserine <=> ADP + O-Phospho-L-homoserine (R01771, EC 2.7.1.39). Catalysed by homoserine kinase: thrB (NDK47_18390).
(5) O-Phospho-L-homoserine <=> L-Threonine. O-Phospho-L-homoserine + H2O <=> L-Threonine + Orthophosphate (R01466, EC 4.2.3.1). Catalysed by threonine synthase: thrC (NDK47_18395).

Pantothenate biosynthesis, valine/L-aspartate => pantothenate (module M00119, complete in this genome)
(1) L-Valine <=> 3-Methyl-2-oxobutanoic acid. Reaction R01214 (NDK47_20065), as in step 5 of module M00019.
(2) 3-Methyl-2-oxobutanoic acid <=> 2-Dehydropantoate. 5,10-Methylenetetrahydrofolate + 3-Methyl-2-oxobutanoic acid + H2O <=> Tetrahydrofolate + 2-Dehydropantoate (R01226, EC 2.1.2.11). Catalysed by 3-methyl-2-oxobutanoate hydroxymethyltransferase: panB (NDK47_14955).
(3) 2-Dehydropantoate <=> (R)-Pantoate. (R)-Pantoate + NADP+ <=> 2-Dehydropantoate + NADPH + H+ (R02472, EC 1.1.1.169). Catalysed by 2-dehydropantoate 2-reductase: panE (NDK47_05205), NDK47_09820.
(4) New starting compound: L-Aspartate <=> beta-Alanine. L-Aspartate <=> beta-Alanine + CO2 (R00489, EC 4.1.1.11). Catalysed by aspartate 1-decarboxylase: NDK47_13390, NDK47_14945.
(5) (R)-Pantoate + beta-Alanine <=> Pantothenate. ATP + (R)-Pantoate + beta-Alanine <=> AMP + Diphosphate + Pantothenate (R02473, EC 6.3.2.1). Catalysed by pantoate--beta-alanine ligase: panC (NDK47_14950).

Leucine biosynthesis, 2-oxoisovalerate => 2-oxoisocaproate (module M00432, complete in this genome)
(1) 3-Methyl-2-oxobutanoic acid + Acetyl-CoA <=> alpha-Isopropylmalate. alpha-Isopropylmalate + CoA <=> Acetyl-CoA + 3-Methyl-2-oxobutanoic acid + H2O (R01213, EC 2.3.3.13). Catalysed by 2-isopropylmalate synthase: cimA (NDK47_07050), NDK47_19325, NDK47_19635.
(2) alpha-Isopropylmalate <=> (2R,3S)-3-Isopropylmalate. alpha-Isopropylmalate <=> 2-Isopropylmaleate + H2O (R03968, EC 4.2.1.33). Catalysed by 3-isopropylmalate/(R)-2-methylmalate dehydratase large subunit: leuC (NDK47_14805); 3-isopropylmalate/(R)-2-methylmalate dehydratase small subunit: leuD (NDK47_14810). Then: (2R,3S)-3-Isopropylmalate <=> 2-Isopropylmaleate + H2O (R04001, EC 4.2.1.33). Catalysed by 3-isopropylmalate/(R)-2-methylmalate dehydratase large subunit: leuC; 3-isopropylmalate/(R)-2-methylmalate dehydratase small subunit: leuD.
(3) (2R,3S)-3-Isopropylmalate => 4-Methyl-2-oxopentanoate. (2R,3S)-3-Isopropylmalate + NAD+ <=> (2S)-2-Isopropyl-3-oxosuccinate + NADH + H+ (R04426, EC 1.1.1.85). Catalysed by 3-isopropylmalate dehydrogenase: leuB (NDK47_19320). Then: 4-Methyl-2-oxopentanoate + CO2 <=> (2S)-2-Isopropyl-3-oxosuccinate (R01652). Non-enzymatic.

C10-C20 isoprenoid biosynthesis, bacteria (module M00364, complete in this genome)
(1) Dimethylallyl diphosphate + Isopentenyl diphosphate <=> Geranyl diphosphate. Dimethylallyl diphosphate + Isopentenyl diphosphate <=> Diphosphate + Geranyl diphosphate (R01658, EC 2.5.1.1). Catalysed by geranylgeranyl diphosphate synthase, type II: NDK47_15790.
(2) Geranyl diphosphate + Isopentenyl diphosphate <=> trans,trans-Farnesyl diphosphate. Geranyl diphosphate + Isopentenyl diphosphate <=> Diphosphate + trans,trans-Farnesyl diphosphate (R02003, EC 2.5.1.10). Catalysed by geranylgeranyl diphosphate synthase, type II: NDK47_15790.
(3) trans,trans-Farnesyl diphosphate + Isopentenyl diphosphate <=> Geranylgeranyl diphosphate. trans,trans-Farnesyl diphosphate + Isopentenyl diphosphate <=> Diphosphate + Geranylgeranyl diphosphate (R02061, EC 2.5.1.29). Catalysed by geranylgeranyl diphosphate synthase, type II: NDK47_15790.

Cysteine biosynthesis, serine => cysteine (module M00021, complete in this genome)
(1) L-Serine <=> O-Acetyl-L-serine. L-Serine + Acetyl-CoA <=> O-Acetyl-L-serine + CoA (R00586, EC 2.3.1.30). Catalysed by serine O-acetyltransferase: cysE (NDK47_01350).
(2) O-Acetyl-L-serine + Hydrogen sulfide <=> L-Cysteine. O-Acetyl-L-serine + Hydrogen sulfide <=> L-Cysteine + Acetate (R00897, EC 2.5.1.47). Catalysed by cysteine synthase: cysK (NDK47_01200), cysK (NDK47_18955).

Heme biosynthesis, plants and bacteria, glutamate => heme (module M00121, partly present)
(1) L-Glutamate <=> L-Glutamyl-tRNA(Glu). Reaction R05578. No gene is listed for this step.
(2) L-Glutamyl-tRNA(Glu) <=> (S)-4-Amino-5-oxopentanoate. L-Glutamyl-tRNA(Glu) + NADPH + H+ <=> (S)-4-Amino-5-oxopentanoate + tRNA(Glu) + NADP+ (R04109, EC 1.2.1.70). Catalysed by glutamyl-tRNA reductase: hemA (NDK47_18655).
(3) (S)-4-Amino-5-oxopentanoate <=> 5-Aminolevulinate. 5-Aminolevulinate <=> (S)-4-Amino-5-oxopentanoate (R02272, EC 5.4.3.8). Catalysed by glutamate-1-semialdehyde 2,1-aminomutase: NDK47_04890, NDK47_06055, NDK47_06575, hemL (NDK47_18630), NDK47_21790.
(4) 5-Aminolevulinate <=> Porphobilinogen. 2 5-Aminolevulinate <=> Porphobilinogen + 2 H2O (R00036, EC 4.2.1.24). Catalysed by porphobilinogen synthase: hemB (NDK47_18635).
(5) Porphobilinogen <=> Hydroxymethylbilane. 4 Porphobilinogen + H2O <=> Hydroxymethylbilane + 4 Ammonia (R00084, EC 2.5.1.61). Catalysed by hydroxymethylbilane synthase: hemC (NDK47_18645).
(6) Hydroxymethylbilane <=> Uroporphyrinogen III. Hydroxymethylbilane <=> Uroporphyrinogen III + H2O (R03165, EC 4.2.1.75). Catalysed by uroporphyrinogen III methyltransferase / synthase: NDK47_18640.
(7) Uroporphyrinogen III <=> Coproporphyrinogen III. Uroporphyrinogen III <=> Coproporphyrinogen III + 4 CO2 (R03197, EC 4.1.1.37). Catalysed by uroporphyrinogen decarboxylase: hemE (NDK47_18585).
(8) Coproporphyrinogen III <=> Protoporphyrinogen IX. Coproporphyrinogen III + 2 S-Adenosyl-L-methionine <=> Protoporphyrinogen IX + 2 CO2 + 2 L-Methionine + 2 5'-Deoxyadenosine (R06895, EC 1.3.98.3). Catalysed by oxygen-independent coproporphyrinogen III oxidase: NDK47_18210.
(9) Protoporphyrinogen IX <=> Protoporphyrin. Protoporphyrinogen IX + 3 Oxygen <=> Protoporphyrin + 3 Hydrogen peroxide (R03222, EC 1.3.3.4). Catalysed by protoporphyrinogen/coproporphyrinogen III oxidase: hemY (NDK47_18575).
(10) Protoporphyrin <=> Heme. Protoporphyrin + Fe2+ <=> Heme + 2 H+ (R00310, EC 4.98.1.1). Catalysed by protoporphyrin/coproporphyrin ferrochelatase: hemH (NDK47_18580).

Riboflavin biosynthesis, plants and bacteria, GTP => riboflavin/FMN/FAD (module M00125, partly present)
(1) GTP <=> 2,5-Diamino-6-(5-phospho-D-ribosylamino)pyrimidin-4(3H)-one. GTP + 4 H2O <=> Formate + 2,5-Diamino-6-(5-phospho-D-ribosylamino)pyrimidin-4(3H)-one + 2 Orthophosphate (R00425, EC 3.5.4.25). Catalysed by 3,4-dihydroxy 2-butanone 4-phosphate synthase / GTP cyclohydrolase II: NDK47_05710.
(2) 2,5-Diamino-6-(5-phospho-D-ribosylamino)pyrimidin-4(3H)-one <=> 5-Amino-6-(5'-phosphoribosylamino)uracil. 2,5-Diamino-6-(5-phospho-D-ribosylamino)pyrimidin-4(3H)-one + H2O <=> 5-Amino-6-(5'-phosphoribosylamino)uracil + Ammonia (R03459, EC 3.5.4.26). Catalysed by diaminohydroxyphosphoribosylaminopyrimidine deaminase / 5-amino-6-(5-phosphoribosylamino)uracil reductase: ribD (NDK47_05700).
(3) 5-Amino-6-(5'-phosphoribosylamino)uracil <=> 5-Amino-6-(5'-phospho-D-ribitylamino)uracil. 5-Amino-6-(5'-phospho-D-ribitylamino)uracil + NADP+ <=> 5-Amino-6-(5'-phosphoribosylamino)uracil + NADPH + H+ (R03458, EC 1.1.1.193). Catalysed by diaminohydroxyphosphoribosylaminopyrimidine deaminase / 5-amino-6-(5-phosphoribosylamino)uracil reductase: ribD.
(4) 5-Amino-6-(5'-phospho-D-ribitylamino)uracil <=> 5-Amino-6-(1-D-ribitylamino)uracil. Reaction R07280. No gene is listed for this step.
(5) New starting compound: D-Ribulose 5-phosphate <=> L-3,4-Dihydroxybutan-2-one 4-phosphate. D-Ribulose 5-phosphate <=> L-3,4-Dihydroxybutan-2-one 4-phosphate + Formate (R07281, EC 4.1.99.12). Catalysed by 3,4-dihydroxy 2-butanone 4-phosphate synthase / GTP cyclohydrolase II: NDK47_05710.
(6) 5-Amino-6-(1-D-ribitylamino)uracil + L-3,4-Dihydroxybutan-2-one 4-phosphate <=> 6,7-Dimethyl-8-(D-ribityl)lumazine. 5-Amino-6-(1-D-ribitylamino)uracil + L-3,4-Dihydroxybutan-2-one 4-phosphate <=> 6,7-Dimethyl-8-(D-ribityl)lumazine + 2 H2O + Orthophosphate (R04457, EC 2.5.1.78). Catalysed by 6,7-dimethyl-8-ribityllumazine synthase: ribE (NDK47_05715).
(7) 6,7-Dimethyl-8-(D-ribityl)lumazine <=> Riboflavin. 2 6,7-Dimethyl-8-(D-ribityl)lumazine <=> Riboflavin + 5-Amino-6-(1-D-ribitylamino)uracil (R00066, EC 2.5.1.9). Catalysed by riboflavin synthase: NDK47_05705.
(8) Riboflavin <=> FMN. ATP + Riboflavin <=> ADP + FMN (R00549, EC 2.7.1.26). Catalysed by riboflavin kinase / FMN adenylyltransferase: NDK47_12135.
(9) FMN <=> FAD. ATP + FMN <=> Diphosphate + FAD (R00161, EC 2.7.7.2). Catalysed by riboflavin kinase / FMN adenylyltransferase: NDK47_12135.

Siroheme biosynthesis, glutamyl-tRNA => siroheme (module M00846, partly present)
(1) L-Glutamyl-tRNA(Glu) <=> (S)-4-Amino-5-oxopentanoate. Reaction R04109 (hemA), as in step 2 of module M00121.
(2) (S)-4-Amino-5-oxopentanoate <=> 5-Aminolevulinate. Reaction R02272 (NDK47_04890, NDK47_06055, NDK47_06575, hemL, NDK47_21790), as in step 3 of module M00121.
(3) 5-Aminolevulinate <=> Porphobilinogen. Reaction R00036 (hemB), as in step 4 of module M00121.
(4) Porphobilinogen <=> Hydroxymethylbilane. Reaction R00084 (hemC), as in step 5 of module M00121.
(5) Hydroxymethylbilane <=> Uroporphyrinogen III. Reaction R03165 (NDK47_18640), as in step 6 of module M00121.
(6) Uroporphyrinogen III <=> Precorrin 2. 2 S-Adenosyl-L-methionine + Uroporphyrinogen III <=> 2 S-Adenosyl-L-homocysteine + Precorrin 2 (R03194, EC 2.1.1.107). Catalysed by uroporphyrin-III C-methyltransferase: cobA (NDK47_20605); uroporphyrinogen III methyltransferase / synthase: NDK47_18640.
(7) Precorrin 2 <=> Sirohydrochlorin. Precorrin 2 + NAD+ <=> Sirohydrochlorin + NADH + H+ (R03947, EC 1.3.1.76). Catalysed by precorrin-2 dehydrogenase: NDK47_20600.
(8) Sirohydrochlorin <=> Siroheme. Reaction R02864. No gene is listed for this step.

Ornithine-ammonia cycle (module M00978, partly present)
(1) Ammonia <=> L-Glutamine. ATP + L-Glutamate + Ammonia <=> ADP + Orthophosphate + L-Glutamine (R00253, EC 6.3.1.2). Catalysed by glutamine synthetase: glnA (NDK47_05200), glnA (NDK47_12510).
(2) L-Glutamine <=> Carbamoyl phosphate. 2 ATP + L-Glutamine + HCO3- + H2O <=> 2 ADP + Orthophosphate + L-Glutamate + Carbamoyl phosphate (R00575, EC 6.3.5.5). Catalysed by carbamoyl-phosphate synthase large subunit: carB (NDK47_10190), carB (NDK47_24830); carbamoyl-phosphate synthase small subunit: carA (NDK47_10185), NDK47_24835.
(3) Carbamoyl phosphate <=> L-Citrulline. Carbamoyl phosphate + L-Ornithine <=> Orthophosphate + L-Citrulline (R01398, EC 2.1.3.3). Catalysed by ornithine carbamoyltransferase: argF (NDK47_24825).
(4) L-Citrulline <=> N-(L-Arginino)succinate. ATP + L-Citrulline + L-Aspartate <=> AMP + Diphosphate + N-(L-Arginino)succinate (R01954, EC 6.3.4.5). Catalysed by argininosuccinate synthase: NDK47_24770.
(5) N-(L-Arginino)succinate <=> L-Arginine. N-(L-Arginino)succinate <=> Fumarate + L-Arginine (R01086, EC 4.3.2.1). Catalysed by argininosuccinate lyase: NDK47_04590, argH (NDK47_06675), argH (NDK47_23715), argH (NDK47_24765).
(6) L-Arginine <=> CO2 + Ammonia. Reaction R13308. No gene is listed for this step.

Phenylalanine biosynthesis, chorismate => phenylpyruvate => phenylalanine (module M00024, partly present)
(1) Chorismate <=> Prephenate (R01715, EC 5.4.99.5). Catalysed by chorismate mutase: aroH (NDK47_15105); chorismate mutase: NDK47_18405; 3-deoxy-7-phosphoheptulonate synthase / chorismate mutase: NDK47_07845.
(2) Prephenate <=> Phenylpyruvate. Prephenate <=> Phenylpyruvate + H2O + CO2 (R01373, EC 4.2.1.51). Catalysed by prephenate dehydratase: pheA (NDK47_18385).
(3) Phenylpyruvate <=> L-Phenylalanine. L-Phenylalanine + 2-Oxoglutarate <=> Phenylpyruvate + L-Glutamate (R00694, EC 2.6.1.9). Catalysed by histidinol-phosphate aminotransferase: NDK47_02075, hisC.

Further reactions
* 3-Oxo-OPC8-CoA <=> OPC6-CoA. OPC6-CoA + Acetyl-CoA <=> CoA + 3-Oxo-OPC8-CoA (R07891, EC 2.3.1.16). Catalysed by acetyl-CoA acyltransferase: NDK47_05300.
* 3-Oxo-OPC6-CoA <=> OPC4-CoA. OPC4-CoA + Acetyl-CoA <=> CoA + 3-Oxo-OPC6-CoA (R07895, EC 2.3.1.16). Catalysed by acetyl-CoA acyltransferase: NDK47_05300.
* 3-Oxo-OPC4-CoA <=> (+)-7-Isojasmonic acid CoA. (+)-7-Isojasmonic acid CoA + Acetyl-CoA <=> CoA + 3-Oxo-OPC4-CoA (R07899, EC 2.3.1.16). Catalysed by acetyl-CoA acyltransferase: NDK47_05300.
* Acetyl-CoA <=> Acetoacetyl-CoA. 2 Acetyl-CoA <=> CoA + Acetoacetyl-CoA (R00238, EC 2.3.1.16, 2.3.1.9). Catalysed by acetyl-CoA C-acetyltransferase: NDK47_19120, NDK47_23575, NDK47_25465, NDK47_25665, NDK47_26705, NDK47_27055; acetyl-CoA acyltransferase: NDK47_05300.
* (S)-3-Hydroxy-3-methylglutaryl-CoA <=> (R)-Mevalonate. (R)-Mevalonate + CoA + 2 NAD+ <=> (S)-3-Hydroxy-3-methylglutaryl-CoA + 2 NADH + 2 H+ (R02081, EC 1.1.1.88). Catalysed by hydroxymethylglutaryl-CoA reductase: NDK47_04795.
* trans-Anhydromevalonate 5-phosphate <=> Isopentenyl phosphate. trans-Anhydromevalonate 5-phosphate <=> Isopentenyl phosphate + CO2 (R12895, EC 4.1.1.126). Catalysed by flavin prenyltransferase: NDK47_15145.
* (1R,6R)-6-Hydroxy-2-succinylcyclohexa-2,4-diene-1-carboxylate <=> 2-Succinylbenzoate. 2-Succinylbenzoate + H2O <=> (1R,6R)-6-Hydroxy-2-succinylcyclohexa-2,4-diene-1-carboxylate (R04031, EC 4.2.1.113). Catalysed by o-succinylbenzoate synthase: menC (NDK47_07415), menC (NDK47_18080).
* 2-Phosphoglycolate <=> Glycolate. 2-Phosphoglycolate + H2O <=> Glycolate + Orthophosphate (R01334, EC 3.1.3.18). Catalysed by phosphoglycolate phosphatase: NDK47_01285.
* Glycolate + Oxygen <=> Glyoxylate + Hydrogen peroxide (R00475, EC 1.1.3.15). Catalysed by glycolate dehydrogenase FAD-linked subunit: NDK47_20120, NDK47_25880; glycolate dehydrogenase iron-sulfur subunit: NDK47_20115, NDK47_25875.
* Hydrogen peroxide <=> Oxygen. 2 Hydrogen peroxide <=> Oxygen + 2 H2O (R00009, EC 1.11.1.6). Catalysed by catalase: katA (NDK47_06160), NDK47_13795.
* Glyoxylate + L-Glutamate <=> 2-Oxoglutarate + Glycine. Glycine + 2-Oxoglutarate <=> Glyoxylate + L-Glutamate (R00372, EC 2.6.1.-). Catalysed by 2-aminoadipate transaminase: NDK47_07760.
* Glycine <=> L-Serine. 5,10-Methylenetetrahydrofolate + Glycine + H2O <=> Tetrahydrofolate + L-Serine (R00945, EC 2.1.2.1). Catalysed by glycine hydroxymethyltransferase: NDK47_07995, NDK47_14140, NDK47_21010, NDK47_25515.
* Hydroxypyruvate <=> D-Glycerate. D-Glycerate + NAD+ <=> Hydroxypyruvate + NADH + H+ (R01388, EC 1.1.1.26, 1.1.1.81). Catalysed by glyoxylate reductase: NDK47_05835, NDK47_09215; glyoxylate/hydroxypyruvate/2-ketogluconate reductase: NDK47_08855.
* Hydroxypyruvate <=> D-Glycerate. D-Glycerate + NADP+ <=> Hydroxypyruvate + NADPH + H+ (R01392, EC 1.1.1.79, 1.1.1.81). Catalysed by glyoxylate/hydroxypyruvate/2-ketogluconate reductase: NDK47_08855.
* Glycine <=> Ammonia. Glycine + Tetrahydrofolate + NAD+ <=> 5,10-Methylenetetrahydrofolate + Ammonia + CO2 + NADH + H+ (R01221, EC 1.4.1.27). Catalysed by glycine cleavage system P protein (glycine dehydrogenase) subunit 1: gcvPA (NDK47_15985); glycine cleavage system P protein (glycine dehydrogenase) subunit 2: gcvPB (NDK47_15980); dihydrolipoyl dehydrogenase: lpdA (NDK47_12605), lpdA (NDK47_15680), lpdA (NDK47_26465); glycine cleavage system T protein (aminomethyltransferase): gcvT (NDK47_15990); glycine cleavage system H protein: gcvH (NDK47_05470), gcvH (NDK47_08010).
* Demethylmenaquinol <=> Menaquinol. Demethylmenaquinol + S-Adenosyl-L-methionine <=> Menaquinol + S-Adenosyl-L-homocysteine (R09736, EC 2.1.1.163). Catalysed by demethylmenaquinone methyltransferase / 2-methoxy-6-polyprenyl-1,4-benzoquinol methylase: NDK47_15155.
* 4-Hydroxybenzoate + all-trans-Polyprenyl diphosphate <=> 4-Hydroxy-3-polyprenylbenzoate. all-trans-Polyprenyl diphosphate + 4-Hydroxybenzoate <=> 4-Hydroxy-3-polyprenylbenzoate + Diphosphate (R05000, EC 2.5.1.39). Catalysed by 4-hydroxybenzoate polyprenyltransferase: ubiA (NDK47_15150).
* 4-Hydroxy-3-polyprenylbenzoate <=> 2-Polyprenylphenol. 2-Polyprenylphenol + CO2 <=> 4-Hydroxy-3-polyprenylbenzoate (R04985, EC 4.1.1.98). Catalysed by flavin prenyltransferase: NDK47_15145.
* 2-Methoxy-6-all-trans-polyprenyl-1,4-benzoquinol <=> 5-Methoxy-2-methyl-3-(all-trans-polyprenyl)benzene-1,4-diol. S-Adenosyl-L-methionine + 2-Methoxy-6-all-trans-polyprenyl-1,4-benzoquinol <=> S-Adenosyl-L-homocysteine + 5-Methoxy-2-methyl-3-(all-trans-polyprenyl)benzene-1,4-diol (R09737, EC 2.1.1.201). Catalysed by demethylmenaquinone methyltransferase / 2-methoxy-6-polyprenyl-1,4-benzoquinol methylase: NDK47_15155.
* D-Fructose 6-phosphate <=> D-Mannose 6-phosphate. D-Mannose 6-phosphate <=> D-Fructose 6-phosphate (R00772, EC 5.3.1.8). Catalysed by mannose-1-phosphate guanylyltransferase / mannose-6-phosphate isomerase: NDK47_14240.
* D-Mannose 6-phosphate <=> D-Mannose 1-phosphate (R01818, EC 5.4.2.8). Catalysed by mannose-1-phosphate guanylyltransferase / phosphomannomutase: NDK47_10125.
* D-Mannose 1-phosphate <=> GDP-mannose. GTP + D-Mannose 1-phosphate <=> Diphosphate + GDP-mannose (R00885, EC 2.7.7.13). Catalysed by mannose-1-phosphate guanylyltransferase / mannose-6-phosphate isomerase: NDK47_14240; mannose-1-phosphate guanylyltransferase / phosphomannomutase: NDK47_10125.
* Anthraniloyl-CoA <=> 2-Methylquinolin-4-ol. Anthraniloyl-CoA + 2 Malonyl-CoA <=> 2-Methylquinolin-4-ol + 3 CO2 + 3 CoA (R12049, EC 2.3.1.-). Catalysed by acyl carrier protein: NDK47_04665, acpP (NDK47_10845), NDK47_27180.
* Indoleglycerol phosphate <=> Indole. Indoleglycerol phosphate <=> Indole + D-Glyceraldehyde 3-phosphate (R02340, EC 4.2.1.20). Catalysed by tryptophan synthase alpha chain: trpA; tryptophan synthase beta chain: trpB.
* L-Methionine <=> S-Adenosyl-L-methionine. Orthophosphate + Diphosphate + S-Adenosyl-L-methionine <=> ATP + L-Methionine + H2O (R00177, EC 2.5.1.6). Catalysed by S-adenosylmethionine synthetase: metK (NDK47_25070).
* D-Glucose 1-phosphate <=> dTDP-glucose. dTTP + D-Glucose 1-phosphate <=> Diphosphate + dTDP-glucose (R02328, EC 2.7.7.24). Catalysed by glucose-1-phosphate thymidylyltransferase: NDK47_14870.
* Fe-coproporphyrin III <=> Heme. Fe-coproporphyrin III + 2 Hydrogen peroxide <=> Heme + 2 CO2 + 4 H2O (R11522, EC 1.3.98.5). Catalysed by hydrogen peroxide-dependent heme synthase: NDK47_06550.
* L-Arogenate <=> L-Phenylalanine. L-Arogenate <=> L-Phenylalanine + H2O + CO2 (R00691, EC 4.2.1.51). Catalysed by prephenate dehydratase: pheA.
* trans,trans-Farnesyl diphosphate <=> di-trans,poly-cis-Undecaprenyl diphosphate. trans,trans-Farnesyl diphosphate + 8 Isopentenyl diphosphate <=> di-trans,poly-cis-Undecaprenyl diphosphate + 8 Diphosphate (R06447, EC 2.5.1.31). Catalysed by undecaprenyl diphosphate synthase: NDK47_12055.
* trans,trans-Farnesyl diphosphate <=> all-trans-Heptaprenyl diphosphate. trans,trans-Farnesyl diphosphate + 4 Isopentenyl diphosphate <=> all-trans-Heptaprenyl diphosphate + 4 Diphosphate (R09247, EC 2.5.1.30). Catalysed by heptaprenyl diphosphate synthase component 1: NDK47_15160; heptaprenyl diphosphate synthase component 2: NDK47_15135.
* Acyl-carrier protein + Malonyl-CoA <=> Malonyl-[acyl-carrier protein]. Malonyl-CoA + Acyl-carrier protein <=> CoA + Malonyl-[acyl-carrier protein] (R01626, EC 2.3.1.39). Catalysed by [acyl-carrier-protein] S-malonyltransferase: NDK47_04635, NDK47_04640, fabD (NDK47_10835).
* Acetyl-CoA <=> Malonyl-CoA. ATP + Acetyl-CoA + HCO3- <=> ADP + Orthophosphate + Malonyl-CoA (R00742, EC 6.4.1.2). Catalysed by acetyl-CoA carboxylase, biotin carboxylase subunit: NDK47_09795, accC (NDK47_15835); acetyl-CoA carboxylase carboxyl transferase subunit alpha: accA (NDK47_20170); acetyl-CoA carboxylase carboxyl transferase subunit beta: accD (NDK47_20175); acetyl-CoA carboxylase biotin carboxyl carrier protein: NDK47_09800, NDK47_14325, accB (NDK47_15840).
* Acetaldehyde <=> Acetate. Acetaldehyde + NAD+ + H2O <=> Acetate + NADH + H+ (R00710, EC 1.2.1.3). Catalysed by aldehyde dehydrogenase (NAD+): NDK47_04530.
* Acetate <=> Acetyl-CoA. ATP + Acetate + CoA <=> AMP + Diphosphate + Acetyl-CoA (R00235, EC 6.2.1.1). Catalysed by acetyl-CoA synthetase: NDK47_14465, acsA (NDK47_16735).
* Propanoyl-CoA + Acetyl-CoA <=> 2-Methylacetoacetyl-CoA. Propanoyl-CoA + Acetyl-CoA <=> CoA + 2-Methylacetoacetyl-CoA (R00927, EC 2.3.1.16). Catalysed by acetyl-CoA acyltransferase: NDK47_05300.
* Acetaldehyde <=> Acetate. Acetaldehyde + NADP+ + H2O <=> Acetate + NADPH + H+ (R00711, EC 1.2.1.-). Catalysed by aldehyde dehydrogenase: NDK47_05055.
